Pathway: Purine metabolism - Aeromonas hydrophila AL06-06
KEGG pathway ahh00230
Organism: Aeromonas hydrophila AL06-06 (Prokaryotes > Bacteria > other Gammaproteobacteria > Aeromonas)
The steps and any description are KEGG's general ones. This genome's genes are matched to them by orthology.
Class: Metabolism > Nucleotide metabolism

De novo purine biosynthesis, PRPP + glutamine => IMP (module M00048, complete in this genome):
1. 5-Phospho-alpha-D-ribose 1-diphosphate + L-Glutamine => 5-Phosphoribosylamine. 5-Phosphoribosylamine + Diphosphate + L-Glutamate <=> L-Glutamine + 5-Phospho-alpha-D-ribose 1-diphosphate + H2O (R01072, EC 2.4.2.14). Catalysed by amidophosphoribosyltransferase: RY45_10055.
2. 5-Phosphoribosylamine => 5'-Phosphoribosylglycinamide. ATP + 5-Phosphoribosylamine + Glycine <=> ADP + Orthophosphate + 5'-Phosphoribosylglycinamide (R04144, EC 6.3.4.13). Catalysed by phosphoribosylamine---glycine ligase: RY45_04700.
3. 5'-Phosphoribosylglycinamide => 5'-Phosphoribosyl-N-formylglycinamide. 10-Formyltetrahydrofolate + 5'-Phosphoribosylglycinamide <=> Tetrahydrofolate + 5'-Phosphoribosyl-N-formylglycinamide (R04325, EC 2.1.2.2). Catalysed by phosphoribosylglycinamide formyltransferase 1: purN (RY45_08570). Alternatively: Formate + ATP + 5'-Phosphoribosylglycinamide <=> ADP + Orthophosphate + 5'-Phosphoribosyl-N-formylglycinamide (R06974, EC 6.3.1.21). Catalysed by phosphoribosylglycinamide formyltransferase 2: RY45_12235.
4. 5'-Phosphoribosyl-N-formylglycinamide => 2-(Formamido)-N1-(5'-phosphoribosyl)acetamidine. ATP + 5'-Phosphoribosyl-N-formylglycinamide + L-Glutamine + H2O <=> ADP + Orthophosphate + 2-(Formamido)-N1-(5'-phosphoribosyl)acetamidine + L-Glutamate (R04463, EC 6.3.5.3). Catalysed by phosphoribosylformylglycinamidine synthase: RY45_09625.
5. 2-(Formamido)-N1-(5'-phosphoribosyl)acetamidine => Aminoimidazole ribotide. ATP + 2-(Formamido)-N1-(5'-phosphoribosyl)acetamidine <=> ADP + Orthophosphate + Aminoimidazole ribotide (R04208, EC 6.3.3.1). Catalysed by phosphoribosylformylglycinamidine cyclo-ligase: RY45_08575.
6. Aminoimidazole ribotide => 5-Carboxyamino-1-(5-phospho-D-ribosyl)imidazole. ATP + Aminoimidazole ribotide + HCO3- <=> ADP + Orthophosphate + 5-Carboxyamino-1-(5-phospho-D-ribosyl)imidazole (R07404, EC 6.3.4.18). Catalysed by 5-(carboxyamino)imidazole ribonucleotide synthase: RY45_00335.
7. 5-Carboxyamino-1-(5-phospho-D-ribosyl)imidazole <=> 1-(5-Phospho-D-ribosyl)-5-amino-4-imidazolecarboxylate (R07405, EC 5.4.99.18). Catalysed by 5-(carboxyamino)imidazole ribonucleotide mutase: RY45_00340, RY45_01595.
8. 1-(5-Phospho-D-ribosyl)-5-amino-4-imidazolecarboxylate <=> 1-(5'-Phosphoribosyl)-5-amino-4-(N-succinocarboxamide)-imidazole. ATP + 1-(5-Phospho-D-ribosyl)-5-amino-4-imidazolecarboxylate + L-Aspartate <=> ADP + Orthophosphate + 1-(5'-Phosphoribosyl)-5-amino-4-(N-succinocarboxamide)-imidazole (R04591, EC 6.3.2.6). Catalysed by phosphoribosylaminoimidazole-succinocarboxamide synthase: RY45_04985.
9. 1-(5'-Phosphoribosyl)-5-amino-4-(N-succinocarboxamide)-imidazole <=> 1-(5'-Phosphoribosyl)-5-amino-4-imidazolecarboxamide. 1-(5'-Phosphoribosyl)-5-amino-4-(N-succinocarboxamide)-imidazole <=> Fumarate + 1-(5'-Phosphoribosyl)-5-amino-4-imidazolecarboxamide (R04559, EC 4.3.2.2). Catalysed by adenylosuccinate lyase: RY45_07445.
10. 1-(5'-Phosphoribosyl)-5-amino-4-imidazolecarboxamide => 1-(5'-Phosphoribosyl)-5-formamido-4-imidazolecarboxamide. 10-Formyltetrahydrofolate + 1-(5'-Phosphoribosyl)-5-amino-4-imidazolecarboxamide <=> Tetrahydrofolate + 1-(5'-Phosphoribosyl)-5-formamido-4-imidazolecarboxamide (R04560, EC 2.1.2.3). Catalysed by phosphoribosylaminoimidazolecarboxamide formyltransferase / IMP cyclohydrolase: purH (RY45_04705).
11. 1-(5'-Phosphoribosyl)-5-formamido-4-imidazolecarboxamide <=> IMP. IMP + H2O <=> 1-(5'-Phosphoribosyl)-5-formamido-4-imidazolecarboxamide (R01127, EC 3.5.4.10). Catalysed by phosphoribosylaminoimidazolecarboxamide formyltransferase / IMP cyclohydrolase: purH.

Adenine ribonucleotide degradation, AMP => Urate (module M00958, complete in this genome):
1. AMP => IMP. Reaction R00181. No gene is listed for this step.
2. IMP => Inosine. IMP + H2O <=> Inosine + Orthophosphate (R01126, EC 3.1.3.5, 3.1.3.-). Catalysed by 5'-nucleotidase: RY45_16275, RY45_10275; 5'-nucleotidase: RY45_13760; 5'/3'-nucleotidase: RY45_04630; 5'-nucleotidase / UDP-sugar diphosphatase: RY45_05545; GMP/IMP 5'-nucleotidase: RY45_03350.
3. From the substrate of step 1: AMP => Adenosine. AMP + H2O <=> Adenosine + Orthophosphate (R00183, EC 3.1.3.5). Catalysed by 5'-nucleotidase: RY45_16275, RY45_10275; 5'-nucleotidase: RY45_13760; 5'/3'-nucleotidase: RY45_04630; 5'-nucleotidase / UDP-sugar diphosphatase: RY45_05545.
4. Adenosine => Inosine. Adenosine + H2O <=> Inosine + Ammonia (R01560, EC 3.5.4.4). Catalysed by adenosine deaminase: RY45_01650; purine-nucleoside/S-methyl-5'-thioadenosine phosphorylase / adenosine deaminase: RY45_21240.
5. Inosine <=> Hypoxanthine. Inosine + Orthophosphate <=> Hypoxanthine + alpha-D-Ribose 1-phosphate (R01863, EC 2.4.2.1). Catalysed by purine-nucleoside phosphorylase: RY45_05295; purine-nucleoside phosphorylase: deoD (RY45_18875), deoD (RY45_15535); purine-nucleoside/S-methyl-5'-thioadenosine phosphorylase / adenosine deaminase: RY45_21240; purine/pyrimidine-nucleoside phosphorylase: RY45_12140.
6. Hypoxanthine => Xanthine. Hypoxanthine + NAD+ + H2O <=> Xanthine + NADH + H+ (R01768, EC 1.17.1.4). Catalysed by xanthine dehydrogenase molybdenum-binding subunit: RY45_11955; xanthine dehydrogenase FAD-binding subunit: RY45_11950; xanthine dehydrogenase iron-sulfur-binding subunit: RY45_11945.
7. Xanthine => Urate. Xanthine + NAD+ + H2O <=> Urate + NADH + H+ (R02103, EC 1.17.1.4). Catalysed by xanthine dehydrogenase molybdenum-binding subunit: RY45_11955; xanthine dehydrogenase FAD-binding subunit: RY45_11950; xanthine dehydrogenase iron-sulfur-binding subunit: RY45_11945.

Guanine ribonucleotide biosynthesis, IMP => GDP,GTP (module M00050, complete in this genome):
1. IMP => Xanthosine 5'-phosphate. IMP + NAD+ + H2O <=> Xanthosine 5'-phosphate + NADH + H+ (R01130, EC 1.1.1.205). Catalysed by IMP dehydrogenase: RY45_12725.
2. Xanthosine 5'-phosphate => GMP. ATP + Xanthosine 5'-phosphate + Ammonia <=> AMP + Diphosphate + GMP (R01230, EC 6.3.5.2). Catalysed by GMP synthase (glutamine-hydrolysing): guaA (RY45_12720). Alternatively: ATP + Xanthosine 5'-phosphate + L-Glutamine + H2O <=> AMP + Diphosphate + GMP + L-Glutamate (R01231, EC 6.3.5.2). Catalysed by GMP synthase (glutamine-hydrolysing): guaA.
3. GMP <=> GDP. ATP + GMP <=> ADP + GDP (R00332, EC 2.7.4.8). Catalysed by guanylate kinase: RY45_00200.
4. GDP <=> GTP. ATP + GDP <=> ADP + GTP (R00330, EC 2.7.4.6). Catalysed by nucleoside-diphosphate kinase: RY45_09570.

Adenine ribonucleotide biosynthesis, IMP => ADP,ATP (module M00049, complete in this genome):
1. IMP => N6-(1,2-Dicarboxyethyl)-AMP. GTP + IMP + L-Aspartate <=> GDP + Orthophosphate + N6-(1,2-Dicarboxyethyl)-AMP (R01135, EC 6.3.4.4). Catalysed by adenylosuccinate synthase: RY45_16055.
2. N6-(1,2-Dicarboxyethyl)-AMP => AMP. N6-(1,2-Dicarboxyethyl)-AMP <=> Fumarate + AMP (R01083, EC 4.3.2.2). Catalysed by adenylosuccinate lyase: RY45_07445.
3. AMP <=> ADP. ATP + AMP <=> 2 ADP (R00127, EC 2.7.4.3). Catalysed by adenylate kinase: RY45_12930.
4. ADP <=> ATP. ATP + NDP <=> ADP + Nucleoside triphosphate (R00331, EC 2.7.4.6). Catalysed by nucleoside-diphosphate kinase: RY45_09570.

Deoxyribonucleotide biosynthesis, ADP/GDP/CDP/UDP => dATP/dGTP/dCTP/dUTP (module M00053, complete in this genome):
1. ADP => dADP. dADP + Thioredoxin disulfide + H2O <=> Thioredoxin + ADP (R02017, EC 1.17.4.1). Catalysed by ribonucleoside-diphosphate reductase alpha chain: RY45_04860, RY45_11200; ribonucleoside-diphosphate reductase beta chain: RY45_11195.
2. dADP <=> dATP. ATP + dADP <=> ADP + dATP (R01137, EC 2.7.4.6). Catalysed by nucleoside-diphosphate kinase: RY45_09570.
3. New starting compound: GDP => dGDP. dGDP + Thioredoxin disulfide + H2O <=> GDP + Thioredoxin (R02019, EC 1.17.4.1). Catalysed by ribonucleoside-diphosphate reductase alpha chain: RY45_04860, RY45_11200; ribonucleoside-diphosphate reductase beta chain: RY45_11195.
4. dGDP <=> dGTP. ATP + dGDP <=> ADP + dGTP (R01857, EC 2.7.4.6). Catalysed by nucleoside-diphosphate kinase: RY45_09570.
5. New starting compound: CDP => dCDP. dCDP + Thioredoxin disulfide + H2O <=> Thioredoxin + CDP (R02024, EC 1.17.4.1). Catalysed by ribonucleoside-diphosphate reductase alpha chain: RY45_04860, RY45_11200; ribonucleoside-diphosphate reductase beta chain: RY45_11195.
6. dCDP => dCTP. ATP + dCDP <=> ADP + dCTP (R02326, EC 2.7.4.6). Catalysed by nucleoside-diphosphate kinase: RY45_09570.
7. New starting compound: UDP => dUDP. dUDP + Thioredoxin disulfide + H2O <=> Thioredoxin + UDP (R02018, EC 1.17.4.1). Catalysed by ribonucleoside-diphosphate reductase alpha chain: RY45_04860, RY45_11200; ribonucleoside-diphosphate reductase beta chain: RY45_11195.
8. dUDP => dUTP. ATP + dUDP <=> ADP + dUTP (R02331, EC 2.7.4.6). Catalysed by nucleoside-diphosphate kinase: RY45_09570.

Guanine ribonucleotide degradation, GMP => Urate (module M00959, complete in this genome):
1. GMP => Guanosine. GMP + H2O <=> Guanosine + Orthophosphate (R01227, EC 3.1.3.5, 3.1.3.-). Catalysed by 5'-nucleotidase: RY45_16275, RY45_10275; 5'-nucleotidase: RY45_13760; 5'/3'-nucleotidase: RY45_04630; 5'-nucleotidase / UDP-sugar diphosphatase: RY45_05545; GMP/IMP 5'-nucleotidase: RY45_03350.
2. Guanosine <=> Guanine. Guanosine + Orthophosphate <=> Guanine + alpha-D-Ribose 1-phosphate (R02147, EC 2.4.2.1). Catalysed by purine-nucleoside phosphorylase: RY45_05295; purine-nucleoside phosphorylase: deoD; purine-nucleoside/S-methyl-5'-thioadenosine phosphorylase / adenosine deaminase: RY45_21240; purine/pyrimidine-nucleoside phosphorylase: RY45_12140.
3. Guanine => Xanthine. Guanine + H2O <=> Xanthine + Ammonia (R01676, EC 3.5.4.3). Catalysed by guanine deaminase: RY45_11965, RY45_08935.
4. Xanthine => Urate. Reaction R02103 (RY45_11955, RY45_11950, RY45_11945), as in step 7 of module M00958.

Further reactions:
  D-Ribose 5-phosphate => 5-Phospho-alpha-D-ribose 1-diphosphate. ATP + D-Ribose 5-phosphate <=> AMP + 5-Phospho-alpha-D-ribose 1-diphosphate (R01049, EC 2.7.6.1). Catalysed by ribose-phosphate pyrophosphokinase: RY45_16270.
  1-(5'-Phosphoribosyl)-5-amino-4-imidazolecarboxamide <=> 5-Amino-4-imidazolecarboxyamide. 1-(5'-Phosphoribosyl)-5-amino-4-imidazolecarboxamide + Diphosphate <=> 5-Amino-4-imidazolecarboxyamide + 5-Phospho-alpha-D-ribose 1-diphosphate (R04378, EC 2.4.2.7). Catalysed by adenine phosphoribosyltransferase: RY45_11795.
  AMP => Adenine. AMP + H2O <=> Adenine + D-Ribose 5-phosphate (R00182, EC 3.2.2.4). Catalysed by pyrimidine/purine-5'-nucleotide nucleosidase: RY45_06195.
  Adenine => Hypoxanthine. Adenine + H2O <=> Hypoxanthine + Ammonia (R01244, EC 3.5.4.2). Catalysed by adenine deaminase: RY45_13755.
  Hypoxanthine => IMP. IMP + Diphosphate <=> Hypoxanthine + 5-Phospho-alpha-D-ribose 1-diphosphate (R01132, EC 2.4.2.8). Catalysed by hypoxanthine phosphoribosyltransferase: RY45_18235.
  Adenine <=> Deoxyadenosine. Deoxyadenosine + Orthophosphate <=> Adenine + 2-Deoxy-D-ribose 1-phosphate (R02557, EC 2.4.2.1). Catalysed by purine-nucleoside phosphorylase: RY45_05295; purine-nucleoside phosphorylase: deoD.
  dAMP <=> dADP. ATP + dAMP <=> ADP + dADP (R01547, EC 2.7.4.3). Catalysed by adenylate kinase: RY45_12930.
  dAMP <=> Deoxyadenosine. dAMP + H2O <=> Deoxyadenosine + Orthophosphate (R02088, EC 3.1.3.5, 3.1.3.89). Catalysed by 5'-nucleotidase: RY45_16275, RY45_10275; 5'-nucleotidase: RY45_13760; 5'/3'-nucleotidase: RY45_04630; 5'-deoxynucleotidase: RY45_12630; 5'-nucleotidase / UDP-sugar diphosphatase: RY45_05545.
  Deoxyadenosine => Deoxyinosine. Deoxyadenosine + H2O <=> Deoxyinosine + Ammonia (R02556, EC 3.5.4.4). Catalysed by adenosine deaminase: RY45_01650.
  Deoxyinosine <=> Hypoxanthine. Deoxyinosine + Orthophosphate <=> Hypoxanthine + 2-Deoxy-D-ribose 1-phosphate (R02748, EC 2.4.2.1). Catalysed by purine-nucleoside phosphorylase: RY45_05295; purine-nucleoside phosphorylase: deoD.
  AMP <=> Adenine. AMP + Diphosphate <=> Adenine + 5-Phospho-alpha-D-ribose 1-diphosphate (R00190, EC 2.4.2.7). Catalysed by adenine phosphoribosyltransferase: RY45_11795.
  Inosine <=> IMP. ATP + Inosine <=> ADP + IMP (R01131, EC 2.7.1.73). Catalysed by inosine kinase: RY45_12915.
  Adenosine <=> Adenine. Adenosine + Orthophosphate <=> Adenine + alpha-D-Ribose 1-phosphate (R01561, EC 2.4.2.1). Catalysed by purine-nucleoside phosphorylase: RY45_05295; purine-nucleoside phosphorylase: deoD; purine-nucleoside/S-methyl-5'-thioadenosine phosphorylase / adenosine deaminase: RY45_21240; purine/pyrimidine-nucleoside phosphorylase: RY45_12140.
  Xanthine => Xanthosine 5'-phosphate. Xanthosine 5'-phosphate + Diphosphate <=> Xanthine + 5-Phospho-alpha-D-ribose 1-diphosphate (R02142, EC 2.4.2.22, 2.4.2.8). Catalysed by hypoxanthine phosphoribosyltransferase: RY45_18235; xanthine phosphoribosyltransferase: RY45_17635.
  Xanthosine 5'-phosphate => Xanthosine. Xanthosine 5'-phosphate + H2O <=> Xanthosine + Orthophosphate (R02719, EC 3.1.3.5). Catalysed by 5'-nucleotidase: RY45_16275, RY45_10275; 5'-nucleotidase: RY45_13760; 5'/3'-nucleotidase: RY45_04630; 5'-nucleotidase / UDP-sugar diphosphatase: RY45_05545.
  Xanthosine <=> Xanthine. Xanthosine + Orthophosphate <=> Xanthine + alpha-D-Ribose 1-phosphate (R02297, EC 2.4.2.1). Catalysed by purine-nucleoside phosphorylase: RY45_05295; purine-nucleoside phosphorylase: deoD; purine/pyrimidine-nucleoside phosphorylase: RY45_12140.
  Carbamoyl phosphate => HCO3- + Ammonia. ATP + Ammonia + HCO3- <=> ADP + Carbamoyl phosphate + H2O (R00150, EC 2.7.2.2). Catalysed by carbamate kinase: RY45_21345, RY45_12015.
  P1,P4-Bis(5'-adenosyl)tetraphosphate => ADP. P1,P4-Bis(5'-adenosyl)tetraphosphate + H2O <=> 2 ADP (R00125, EC 3.6.1.41). Catalysed by bis(5'-nucleosyl)-tetraphosphatase (symmetrical): RY45_05200.
  ATP => AMP. ATP + H2O <=> AMP + Diphosphate (R00087, EC 3.6.1.9). Catalysed by nucleoside triphosphate diphosphatase: mazG (RY45_04595).
  ATP => 3',5'-Cyclic AMP. ATP <=> 3',5'-Cyclic AMP + Diphosphate (R00089, EC 4.6.1.1). Catalysed by adenylate cyclase, class 1: cyaA (RY45_02670); adenylate cyclase, class 2: RY45_10820.
  3',5'-Cyclic AMP => AMP. 3',5'-Cyclic AMP + H2O <=> AMP (R00191, EC 3.1.4.53). Catalysed by 3',5'-cyclic-AMP phosphodiesterase: RY45_19465.
  ATP => dATP. ATP + Formate <=> dATP + CO2 + H2O (R11634, EC 1.1.98.6). Catalysed by ribonucleoside-triphosphate reductase (formate): RY45_06580.
  GMP => IMP. IMP + Ammonia + NADP+ <=> GMP + NADPH + H+ (R01134, EC 1.7.1.7). Catalysed by GMP reductase: RY45_16630.
  GMP <=> Guanosine. ATP + Guanosine <=> ADP + GMP (R01228, EC 2.7.1.73). Catalysed by inosine kinase: RY45_12915.
  Guanine => GMP. GMP + Diphosphate <=> Guanine + 5-Phospho-alpha-D-ribose 1-diphosphate (R01229, EC 2.4.2.22, 2.4.2.8). Catalysed by hypoxanthine phosphoribosyltransferase: RY45_18235; xanthine phosphoribosyltransferase: RY45_17635.
  dGTP => dGMP. dGTP + H2O <=> dGMP + Diphosphate (R01855, EC 3.6.1.-). Catalysed by XTP/dITP diphosphohydrolase: RY45_04730.
  dGMP <=> Deoxyguanosine. dGMP + H2O <=> Deoxyguanosine + Orthophosphate (R01968, EC 3.1.3.5, 3.1.3.89). Catalysed by 5'-nucleotidase: RY45_16275, RY45_10275; 5'-nucleotidase: RY45_13760; 5'/3'-nucleotidase: RY45_04630; 5'-deoxynucleotidase: RY45_12630; 5'-nucleotidase / UDP-sugar diphosphatase: RY45_05545.
  dGMP <=> dGDP. ATP + dGMP <=> ADP + dGDP (R02090, EC 2.7.4.8). Catalysed by guanylate kinase: RY45_00200.
  N6-Succino-2-amino-2'-deoxyadenylate => dZMP. N6-Succino-2-amino-2'-deoxyadenylate <=> dZMP + Fumarate (R12851, EC 4.3.2.2). Catalysed by adenylosuccinate lyase: RY45_07445.
  dZMP => dZDP. dZMP + ATP <=> dZDP + ADP (R12852, EC 2.7.4.8). Catalysed by guanylate kinase: RY45_00200.
  dZDP => dZTP. dZDP + ATP <=> dZTP + ADP (R12853, EC 2.7.4.6). Catalysed by nucleoside-diphosphate kinase: RY45_09570.
  Deoxyguanosine <=> Guanine. Deoxyguanosine + Orthophosphate <=> Guanine + 2-Deoxy-D-ribose 1-phosphate (R01969, EC 2.4.2.1). Catalysed by purine-nucleoside phosphorylase: RY45_05295; purine-nucleoside phosphorylase: deoD.
  dGTP => Deoxyguanosine. dGTP + H2O <=> Deoxyguanosine + Triphosphate (R01856, EC 3.1.5.1). Catalysed by dGTPase: RY45_05025.
  GTP => GMP. GTP + H2O <=> GMP + Diphosphate (R00426, EC 3.6.1.9). Catalysed by nucleoside triphosphate diphosphatase: mazG.
  GTP => Guanosine 3'-diphosphate 5'-triphosphate. ATP + GTP <=> AMP + Guanosine 3'-diphosphate 5'-triphosphate (R00429, EC 2.7.6.5). Catalysed by GTP pyrophosphokinase: relA (RY45_04590); GTP diphosphokinase / guanosine-3',5'-bis(diphosphate) 3'-diphosphatase: RY45_00190.
  Guanosine 3'-diphosphate 5'-triphosphate <=> Guanosine 3',5'-bis(diphosphate). Guanosine 3'-diphosphate 5'-triphosphate + H2O <=> Guanosine 3',5'-bis(diphosphate) + Orthophosphate (R03409, EC 3.6.1.11, 3.6.1.40). Catalysed by exopolyphosphatase / guanosine-5'-triphosphate,3'-diphosphate pyrophosphatase: RY45_00755, RY45_08530.
  Guanosine 3',5'-bis(diphosphate) <=> GDP. Guanosine 3',5'-bis(diphosphate) + H2O <=> GDP + Diphosphate (R00336, EC 3.1.7.2). Catalysed by GTP diphosphokinase / guanosine-3',5'-bis(diphosphate) 3'-diphosphatase: RY45_00190.
  GTP => 3',5'-Cyclic GMP. GTP <=> 3',5'-Cyclic GMP + Diphosphate (R00434, EC 4.6.1.1). Catalysed by adenylate cyclase, class 1: cyaA; adenylate cyclase, class 2: RY45_10820.
  GTP => dGTP. GTP + Formate <=> dGTP + CO2 + H2O (R11633, EC 1.1.98.6). Catalysed by ribonucleoside-triphosphate reductase (formate): RY45_06580.
  IDP <=> ITP. ATP + IDP <=> ADP + ITP (R00722, EC 2.7.4.6). Catalysed by nucleoside-diphosphate kinase: RY45_09570.
  ITP => IMP. ITP + H2O <=> IMP + Diphosphate (R00720, EC 3.6.1.66). Catalysed by XTP/dITP diphosphohydrolase: RY45_04730; nucleoside triphosphate diphosphatase: mazG.
  ADP-ribose => D-Ribose 5-phosphate. ADP-ribose + H2O <=> AMP + D-Ribose 5-phosphate (R01054, EC 3.6.1.13, 3.6.1.-). Catalysed by ADP-ribose diphosphatase: nudF (RY45_19475); ADP compounds hydrolase: RY45_03355.
  alpha-D-Ribose 1-phosphate <=> D-Ribose 5-phosphate (R01057, EC 5.4.2.2, 5.4.2.7). Catalysed by phosphoglucomutase: RY45_08355; phosphopentomutase: RY45_18880.
  XTP => Xanthosine 5'-phosphate. XTP + H2O <=> Xanthosine 5'-phosphate + Diphosphate (R02720, EC 3.6.1.66). Catalysed by XTP/dITP diphosphohydrolase: RY45_04730.
  dIDP <=> dITP. ATP + dIDP <=> ADP + dITP (R03530, EC 2.7.4.6). Catalysed by nucleoside-diphosphate kinase: RY45_09570.
  dITP => 2'-Deoxyinosine 5'-phosphate. dITP + H2O <=> 2'-Deoxyinosine 5'-phosphate + Diphosphate (R03531, EC 3.6.1.66). Catalysed by XTP/dITP diphosphohydrolase: RY45_04730.
  2',3'-Cyclic AMP => 3'-AMP. 2',3'-Cyclic AMP + H2O <=> 3'-AMP (R03537, EC 3.1.4.16). Catalysed by 2',3'-cyclic-nucleotide 2'-phosphodiesterase / 3'-nucleotidase: cpdB (RY45_03235).
  3'-AMP => Adenosine. 3'-AMP + H2O <=> Adenosine + Orthophosphate (R01562, EC 3.1.3.6). Catalysed by 2',3'-cyclic-nucleotide 2'-phosphodiesterase / 3'-nucleotidase: cpdB; 5'/3'-nucleotidase: RY45_04630.
  2',3'-Cyclic GMP => Guanosine 3'-phosphate. 2',3'-Cyclic GMP + H2O <=> Guanosine 3'-phosphate (R05135, EC 3.1.4.16). Catalysed by 2',3'-cyclic-nucleotide 2'-phosphodiesterase / 3'-nucleotidase: cpdB.
  Guanosine 3'-phosphate => Guanosine. Guanosine 3'-phosphate + H2O <=> Guanosine + Orthophosphate (R02148, EC 3.1.3.6). Catalysed by 2',3'-cyclic-nucleotide 2'-phosphodiesterase / 3'-nucleotidase: cpdB; 5'/3'-nucleotidase: RY45_04630.
  Sulfate => Adenylyl sulfate. ATP + Sulfate <=> Diphosphate + Adenylyl sulfate (R00529, EC 2.7.7.4). Catalysed by sulfate adenylyltransferase subunit 1: RY45_18325; sulfate adenylyltransferase subunit 2: RY45_18330.
  Adenylyl sulfate => 3'-Phosphoadenylyl sulfate. ATP + Adenylyl sulfate <=> ADP + 3'-Phosphoadenylyl sulfate (R00509, EC 2.7.1.25). Catalysed by adenylylsulfate kinase: RY45_18315.

Compounds on the reference map, across all species:
ATP; ADP; CO2; Ammonia; AMP; GDP; Glycine; DNA; GTP; RNA; Glyoxylate; 3'-Phosphoadenylyl sulfate; Adenosine 3',5'-bisphosphate; Sulfate; L-Glutamine; ITP; Urea; IDP; D-Ribose 5-phosphate; 5-Phospho-alpha-D-ribose 1-diphosphate; IMP; dATP; GMP; Adenine; Carbamoyl phosphate; dADP; Oxalate; Adenosine; Adenylyl sulfate; Guanine; Hypoxanthine; dGTP; HCO3-; Inosine; ADP-ribose; Deoxyguanosine; dAMP; dGDP; dGMP; Urate; Xanthine; Guanosine; Allantoate; Deoxyadenosine; 3',5'-Cyclic AMP; (S)-Ureidoglycolate; alpha-D-Ribose 1-phosphate; Xanthosine 5'-phosphate; XTP; Oxalureate; 3',5'-Cyclic GMP; Guanosine 3',5'-bis(diphosphate); P1,P4-Bis(5'-adenosyl)tetraphosphate; P1,P4-Bis(5'-guanosyl) tetraphosphate; dIDP; dITP; 3'-AMP; Oxamate; Xanthosine; (S)-Ureidoglycine; (R)(-)-Allantoin; (S)-Allantoin; 2',3'-Cyclic AMP; N-Formiminoglycine; 5-Phosphoribosylamine; Aminoimidazole ribotide; Adenosine tetraphosphate; Inosine 5'-tetraphosphate; N6-(1,2-Dicarboxyethyl)-AMP; 5'-Phosphoribosylglycinamide; 5-Amino-4-imidazolecarboxyamide; 5'-Phosphoribosyl-N-formylglycinamide; P1,P4-Bis(5'-xanthosyl) tetraphosphate; Guanosine 3'-diphosphate 5'-triphosphate; 2-(Formamido)-N1-(5'-phosphoribosyl)acetamidine; 1-(5'-Phosphoribosyl)-5-amino-4-imidazolecarboxamide; 1-(5'-Phosphoribosyl)-5-formamido-4-imidazolecarboxamide; 1-(5-Phospho-D-ribosyl)-5-amino-4-imidazolecarboxylate; 1-(5'-Phosphoribosyl)-5-amino-4-(N-succinocarboxamide)-imidazole; 5-Aminoimidazole; Deoxyinosine; Urate-3-ribonucleoside; 5-Ureido-4-imidazole carboxylate; 5-Amino-4-imidazole carboxylate; Acetyl adenylate; Guanosine 3'-phosphate; 2',3'-Cyclic GMP; Imidazolone; 2'-Deoxyinosine 5'-phosphate; P1,P3-Bis(5'-adenosyl) triphosphate; 5'-Benzoylphosphoadenosine; 5'-Butyrylphosphoinosine; 5-Hydroxyisourate; 5-Hydroxy-2-oxo-4-ureido-2,5-dihydro-1H-imidazole-5-carboxylate; 5-Carboxyamino-1-(5-phospho-D-ribosyl)imidazole; N6-Succino-2-amino-2'-deoxyadenylate; dZMP; dZDP; dZTP; 8-Hydroxyadenine; 2,8-Dihydroxyadenine

Modules complete in this genome:
  De novo purine biosynthesis, PRPP + glutamine => IMP (M00048)
  Adenine ribonucleotide biosynthesis, IMP => ADP,ATP (M00049)
  Guanine ribonucleotide biosynthesis, IMP => GDP,GTP (M00050)
  Deoxyribonucleotide biosynthesis, ADP/GDP/CDP/UDP => dATP/dGTP/dCTP/dUTP (M00053)
  PRPP biosynthesis, ribose-5P => PRPP (M00005)
  Guanine ribonucleotide degradation, GMP => Urate (M00959)
  Adenine ribonucleotide degradation, AMP => Urate (M00958)

Related pathways:
  Pentose phosphate pathway; Arginine biosynthesis; Alanine, aspartate and glutamate metabolism; Glycine, serine and threonine metabolism; Histidine metabolism; Glyoxylate and dicarboxylate metabolism; Thiamine metabolism; Riboflavin metabolism; Folate biosynthesis
